BmicrotiRI (maureencarey/paradigm): Membrane bioenergetics
Organism: an organism or community that the file does not name
4 reactions and 3 genes.
The model file names no subsystems; reactions are grouped by the subsystem or pathway that their identifiers have in BiGG, VMH, KEGG or MetaCyc, so a group may be only a fragment of its pathway.

- 2 Ferrocytochrome c C42H50FeN8O6S2 [cytosol] + 6 H+ [cytosol] + 0.5 O2 [cytosol] → 2 Ferricytochrome c C42H50FeN8O6S2 [cytosol] + H2O [cytosol] + 4 H+ [extracellular space]. Cytochrome c oxidase  He   2 (EC 1.9.3.1), encoded by BmR1_mt00005-t36_1-p1.
- Farnesyl diphosphate + H2O + Protoheme C34H30FeN4O4 → H+ + Heme O C49H56FeN4O5 + Diphosphate in the cytosol. Heme O synthase (EC 2.5.1.-), encoded by BmR1_04g08725-t32_1-p1.
- H+ + Menaquinone 7 + NADH → Menaquinol 7 + NAD+ in the cytosol. NADH dehydrogenase  Menaquinone 7  no proton, encoded by BMR1_01G01450-t32_1-p1.
- 4 H+ [cytosol] + Menaquinol 7 [cytosol] + 0.5 O2 [cytosol] → H2O [cytosol] + 4 H+ [extracellular space] + Menaquinone 7 [cytosol]. Menauinol oxidase  72 protons, encoded by BmR1_mt00005-t36_1-p1.